Cyanoamino acid metabolism in Gardnerella vaginalis
Subsystem of 2702.171 (emmamglass/bacterialvaginosis_interactions), a genome-scale metabolic model of Gardnerella vaginalis. It holds 3 reactions and 2 genes.
The model file names no subsystems; reactions are grouped by the subsystem or pathway that their identifiers have in BiGG, VMH, KEGG or MetaCyc, so a group may be only a fragment of its pathway.
The model names genes by KEGG entries, such as noa:BKM31_32915. These are probably homologs, not this organism's own genes.

reaction | equation | compartment | EC | gene rule | PMID
rxn15343_c: (R)-Prunasin beta-D-glucohydrolase | H2O + (R)-Prunasin <-> Mandelonitrile + ALPHA-D-GLUCOSE | cytosol | 3.2.1.118 | noa:BKM31_32915 or now:GBF35_11770 | -
rxn15387_c: amygdalin beta-glucosidase | (R)-Prunasin + ALPHA-D-GLUCOSE <-> (R)-Amygdalin + H2O | cytosol | 3.2.1.117 | noa:BKM31_32915 or now:GBF35_11770 | -
rxn40387_c | UDP-glucose + (R)-Prunasin <-> UDP + (R)-Amygdalin | cytosol | - | - | -